# beta-Alanine metabolism - Arthrobacter alpinus R3.8
KEGG pathway aaq00410
Organism: Arthrobacter alpinus R3.8 (Prokaryotes > Bacteria > Actinomycetota > Arthrobacter)
The steps and any description are KEGG's general ones. This genome's genes are matched to them by orthology.
Class: Metabolism > Metabolism of other amino acids

Reactions:
* Propanoyl-CoA <=> Propenoyl-CoA. Propanoyl-CoA + Oxygen <=> Propenoyl-CoA + Hydrogen peroxide (R12356, EC 1.3.3.6). Catalysed by acyl-CoA oxidase: AOC05_06810.
* Propenoyl-CoA <=> 3-Hydroxypropionyl-CoA. 3-Hydroxypropionyl-CoA <=> Propenoyl-CoA + H2O (R03045, EC 4.2.1.17). Catalysed by 3-hydroxyacyl-CoA dehydrogenase / enoyl-CoA hydratase / 3-hydroxybutyryl-CoA epimerase: AOC05_11275.
* 3-Oxopropanoate => Acetyl-CoA. 3-Oxopropanoate + CoA + NAD+ <=> Acetyl-CoA + CO2 + NADH + H+ (R00705, EC 1.2.1.18, 1.2.1.27). Catalysed by malonate-semialdehyde dehydrogenase (acetylating) / methylmalonate-semialdehyde dehydrogenase: AOC05_06365.
* 3-Oxopropanoate => Acetyl-CoA. 3-Oxopropanoate + CoA + NADP+ <=> Acetyl-CoA + CO2 + NADPH + H+ (R00706, EC 1.2.1.18). Catalysed by malonate-semialdehyde dehydrogenase (acetylating) / methylmalonate-semialdehyde dehydrogenase: AOC05_06365.
* beta-Alanine <=> 3-Oxopropanoate. beta-Alanine + 2-Oxoglutarate <=> 3-Oxopropanoate + L-Glutamate (R00908, EC 2.6.1.19, 2.6.1.55). Catalysed by 4-aminobutyrate aminotransferase / (S)-3-amino-2-methylpropionate transaminase / 5-aminovalerate transaminase: AOC05_08680, AOC05_13410; taurine---2-oxoglutarate transaminase: AOC05_06370.
* beta-Alanine => Pantothenate. ATP + (R)-Pantoate + beta-Alanine <=> AMP + Diphosphate + Pantothenate (R02473, EC 6.3.2.1). Catalysed by pantoate--beta-alanine ligase: AOC05_16315.
* L-Aspartate => beta-Alanine. L-Aspartate <=> beta-Alanine + CO2 (R00489, EC 4.1.1.11, 4.1.1.15). Catalysed by aspartate 1-decarboxylase: AOC05_14570; glutamate decarboxylase: AOC05_08970.
* 3-Ureidopropionate <=> beta-Alanine. 3-Ureidopropionate + H2O <=> beta-Alanine + CO2 + Ammonia (R00905, EC 3.5.1.6). Catalysed by beta-ureidopropionase / N-carbamoyl-L-amino-acid hydrolase: AOC05_00730.
* 3-Aminopropanal => beta-Alanine. 3-Aminopropanal + NAD+ + H2O <=> beta-Alanine + NADH + H+ (R00904, EC 1.2.1.3). Catalysed by aldehyde dehydrogenase (NAD+): AOC05_07845, AOC05_00390, AOC05_00435, AOC05_00910, AOC05_01330.
* 4-Aminobutyraldehyde => 4-Aminobutanoate. 4-Aminobutyraldehyde + NAD+ + H2O <=> 4-Aminobutanoate + NADH + H+ (R02549, EC 1.2.1.3). Catalysed by aldehyde dehydrogenase (NAD+): AOC05_07845, AOC05_00390, AOC05_00435, AOC05_00910, AOC05_01330.
* 1,3-Diaminopropane => 3-Aminopropanal. 1,3-Diaminopropane + Oxygen + H2O <=> 3-Aminopropanal + Ammonia + Hydrogen peroxide (R03139, EC 1.4.3.21). Catalysed by primary-amine oxidase: AOC05_17530.
